De Novo Triacylglycerol Biosynthesis TG(22:2(13Z,16Z)/20:5(5Z,8Z,11Z,14Z,17Z)/20:5(5Z,8Z,11Z,14Z,17Z)) (PW175402)

Organism: Rattus norvegicus
Category: Metabolic
Propagated by homology from PW026073

Description
A triglyceride (TG, triacylglycerol, TAG, or triacylglyceride) is an ester derived from glycerol and three fatty acids. Triglycerides are the main constituents of body fat in humans and other animals, as well as vegetable fat. They are also present in the blood to enable the bidirectional transference of adipose fat and blood glucose from the liver, and are a major component of human skin oils. (Wikipedia) De novo biosynthesis of triglycerides is also known as the phosphatidic acid pathway, and it is mainly associated with the liver and adipose tissue. All membrane-localized enzymes are coloured dark green in the image. First, dihydroxyacetone phosphate (or glycerone phosphate) from glycolysis is used by the cytosolic enzyme glycerol-3-phosphate dehydrogenase [NAD(+)] to synthesize sn-glycerol 3-phosphate. Second, the mitochondrial outer membrane enzyme glycerol-3-phosphate acyltransferase esterifies an acyl-group to the sn-1 position of sn-glycerol 3-phosphate to form 1-acyl-sn-glycerol 3-phosphate (lysophosphatidic acid or LPA). The next three steps are localized to the endoplasmic reticulum membrane. The enzyme 1-acyl-sn-glycerol-3-phosphate acyltransferase converts LPA into phosphatidic acid (1,2-diacyl-sn-glycerol 3-phosphate) by esterifying an acyl-group to the sn-2 position of the glycerol backbone. Next, magnesium-dependent phosphatidate phosphatase catalyzes the conversion of phosphatidic acid into diacylglycerol. Last, the enzyme diacylglycerol O-acyltransferase synthesizes triacylglycerol from diacylglycerol and a fatty acyl-CoA.

Reactions among these elements
1. Dihydroxyacetone phosphate + NADH => Glycerol 3-phosphate + NAD; catalysed by Glycerol-3-phosphate dehydrogenase [NAD(+)], cytoplasmic
2. Docosadienoyl-CoA + Glycerol 3-phosphate => Coenzyme A + LysoPA(22:2(13Z,16Z)/0:0); catalysed by Glycerol-3-phosphate acyltransferase (Gpat2)
3. LysoPA(22:2(13Z,16Z)/0:0) + Eicosapentaenoyl-CoA => Coenzyme A + PA(22:2(13Z,16Z)/20:5(5Z,8Z,11Z,14Z,17Z)); catalysed by 1-Acyl-sn-glycerol-3-phosphate acyltransferase
4. PA(22:2(13Z,16Z)/20:5(5Z,8Z,11Z,14Z,17Z)) + Water => DG(22:2(13Z,16Z)/20:5(5Z,8Z,11Z,14Z,17Z)/0:0) + Phosphate; catalysed by Phosphatidate phosphatase
5. DG(22:2(13Z,16Z)/20:5(5Z,8Z,11Z,14Z,17Z)/0:0) + Eicosapentaenoyl-CoA => TG(22:2(13Z,16Z)/20:5(5Z,8Z,11Z,14Z,17Z)/20:5(5Z,8Z,11Z,14Z,17Z)) + Coenzyme A; catalysed by Diacylglycerol O-acyltransferase

Proteins
Glycerol-3-phosphate dehydrogenase [NAD(+)], cytoplasmic (Gpd1, Q5I0F4)

Metabolites
Coenzyme A; DG(22:2(13Z,16Z)/20:5(5Z,8Z,11Z,14Z,17Z)/0:0); Dihydroxyacetone phosphate; Docosadienoyl-CoA; Eicosapentaenoyl-CoA; Glycerol 3-phosphate; Hydrogen Ion; LysoPA(22:2(13Z,16Z)/0:0); NAD; NADH; PA(22:2(13Z,16Z)/20:5(5Z,8Z,11Z,14Z,17Z)); Phosphate; TG(22:2(13Z,16Z)/20:5(5Z,8Z,11Z,14Z,17Z)/20:5(5Z,8Z,11Z,14Z,17Z)); Water